One subsystem of 1224745.3 (emmamglass/PATHGENN), a genome-scale metabolic model of Clostridioides difficile BJ08: 26 reactions and 38 genes.
The model file names no subsystems; reactions are grouped by the subsystem or pathway that their identifiers have in BiGG, VMH, KEGG or MetaCyc, so a group may be only a fragment of its pathway.
The model names genes by KEGG entries, such as bkw:BkAM31D_11445. These are probably homologs, not this organism's own genes.

reaction | equation | compartment | EC | gene rule | PMID
R09800 | H2O + Ectoine ⇌ (2S)-2-acetamido-4-aminobutanoate | cytosol | 3.5.4.44 | bkw:BkAM31D_11445 or amt:Amet_1194 or keb:GXN75_13265 | -
ATP:L-homoserine O-phosphotransferase | L-Homoserine + ATP → O-Phospho-L-homoserine + ADP + H+ | cytosol | 2.7.1.39 | cdf:CD630_21190 or hsw:Hsw_PA0101 | -
O-Phospho-L-homoserine phospho-lyase (adding water) | H2O + O-Phospho-L-homoserine → L-Threonine + Phosphate | cytosol | 4.2.3.1, 4.2.99.2 | cdc:CD196_1982 | -
L-Threonine:NAD+ oxidoreductase | NAD + L-Threonine ⇌ L-2-Amino-acetoacetate + NADH + H+ | cytosol | 1.1.1.103 | fek:C1H87_02770 | -
L-serine dehydratase | L-Threonine → NH3 + 2-Oxobutyrate | cytosol | 4.3.1.19 | cdf:CD630_25140 | -
Threonine Aldolase | L-Threonine ⇌ Glycine + Acetaldehyde | cytosol | 4.1.2.5 | cdc:CD196_2431 | -
Glycine Transaminase | L-Glutamate + Glyoxalate ⇌ 2-Oxoglutarate + Glycine | cytosol | 2.6.1.4, 2.6.1.44 | cex:CSE_12940 or pcl:Pcal_1612 | -
L-2,4-diaminobutyrate:2-oxoglutarate 4-aminotransferase | L-Aspartate4-semialdehyde + L-Glutamate ⇌ 2-Oxoglutarate + L-2,4-Diaminobutyrate | cytosol | 2.6.1.-, 2.6.1.76 | masy:DPH57_09155 or pbh:AAW51_2718 | -
L-2,4-diaminobutanoate carboxy-lyase | L-2,4-Diaminobutyrate + H+ → 1,3-Propanediamine + CO2 | cytosol | 4.1.1.86 | ddh:Desde_1774 | -
Serine--Glyoxylate Aminotransferase | Glyoxalate + L-Serine ⇌ Hydroxypyruvate + Glycine | cytosol | 2.6.1.45 | cex:CSE_12940 or pcl:Pcal_1612 | -
5,10-Methylenetetrahydrofolate:glycine hydroxymethyltransferase | L-Serine + Tetrahydrofolate ⇌ H2O + Glycine + 5-10-Methylenetetrahydrofolate | cytosol | 2.1.2.1 | cdf:CD630_28340 or cdf:CD630_27260 | -
Glycine-Cleavage Complex (Lipoylprotein), Mitochondrial | Glycine + H+ + Lipoylprotein ⇌ S-Aminomethyldihydrolipoylprotein + CO2 | cytosol | 1.4.4.2 | cdc:CD196_1580 or cdc:CD196_1581 | -
S-Aminomethyldihydrolipoylprotein:(6S)-Tetrahydrofolate Aminomethyltransferase (Ammonia-Forming) | Tetrahydrofolate + S-Aminomethyldihydrolipoylprotein ⇌ NH3 + 5-10-Methylenetetrahydrofolate + Dihydrolipolprotein | cytosol | 2.1.2.10 | dsl:Dacsa_3563 | -
dihydrolipoylprotein:NAD+ oxidoreductase | Dihydrolipolprotein + NAD ⇌ Lipoylprotein + NADH + H+ | cytosol | 1.8.1.4 | cdf:CD630_07230 | -
Rxn0-5234.M.Chlamyexp.L-Allo-Threonine | L-Allothreonine ⇌ Glycine + Acetaldehyde | cytosol | 4.1.2.48, 4.1.2.49, 4.1.2.5 | cdc:CD196_2431 | -
Serine--Pyruvate Aminotransferase | Pyruvate + L-Serine ⇌ L-Alanine + Hydroxypyruvate | cytosol | 2.6.1.51 | cex:CSE_12940 or pcl:Pcal_1612 | -
Aspartate Kinase | ATP + L-Aspartate ⇌ 4-Phospho-L-aspartate + ADP | cytosol | 2.7.2.4 | cdf:CD630_20540 or cdf:CD630_13220 | -
Aspartate-Semialdehyde Dehydrogenase | NADPH + H+ + 4-Phospho-L-aspartate ⇌ NADP + Phosphate + L-Aspartate4-semialdehyde | cytosol | 1.2.1.11 | kci:CKCE_0405 or cdf:CD630_32240 | -
Homoserine Dehydrogenase | NAD + L-Homoserine ⇌ NADH + H+ + L-Aspartate4-semialdehyde | cytosol | 1.1.1.3 | cfu:CFU_2457 or cdc:CD196_1025 or cdf:CD630_15800 | -
Homoserine Dehydrogenase | NADP + L-Homoserine ⇌ NADPH + H+ + L-Aspartate4-semialdehyde | cytosol | 1.1.1.3 | cfu:CFU_2457 or cdc:CD196_1025 or cdf:CD630_15800 | -
L-O-Phosphoserine phosphohydrolase | phosphoserine + H2O → Phosphate + L-Serine | cytosol | 3.1.3.3 | pdc:CDIF630_00363 or pdc:CDIF630_02014 or fpl:Ferp_0598 | -
Tryptophan Synthase | L-Serine + Indoleglycerol phosphate ⇌ H2O + L-Tryptophan + Glyceraldehyde3-phosphate | cytosol | 4.2.1.20 | cst:CLOST_1979 | -
L-Serine Ammonia-Lyase | L-Serine → NH3 + Pyruvate | cytosol | 4.2.1.13, 4.3.1.17, 4.3.1.19 | cdf:CD630_25140 or cdf:CD630_32220 | -
Creatine amidinohydrolase | Creatine + H2O → Urea + Sarcosine | cytosol | 3.5.3.3 | mamo:A6B35_32655 or apm:HIMB5_00002710 or cfn:CFAL_02435 | -
Phosphoglycerate Dehydrogenase | NAD + 3-Phosphoglycerate ⇌ 3-Phosphonooxypyruvate + NADH + H+ | cytosol | 1.1.1.95 | jpo:G7058_10180 or cdf:CD630_09950 | -
D-Serine Ammonia-Lyase | D-Serine → NH3 + Pyruvate | cytosol | 4.3.1.18 | ppr:PBPRA1270 | -

Subsystem: Glycine, serine and threonine metabolism